filtered-Reactions.tbl (DriesClose/Validation-PaRMMoSaHN): dZTP biosynthesis
Organism: an organism or community that the file does not name
17 reactions and 2 genes.

1. NAD+ phosphohydrolase, EC 3.6.1.23, 3.6.1.9, 3.6.1.19
   H2O + NAD → 2 H+ + AMP + Nicotinamide ribonucleotide  (cytosol)
   Genes: KMAKEL_02115 or KMAKEL_02120
   KEGG R00103; MetaNetX MNXR101861

2. FAD nucleotidohydrolase, EC 3.6.1.23, 3.6.1.9, 3.6.1.19
   H2O + FAD → 2 H+ + AMP + FMN  (cytosol)
   Genes: KMAKEL_02115 or KMAKEL_02120
   KEGG R00160; MetaNetX MNXR99209

3. UDP-glucose glucophosphohydrolase, EC 3.6.1.23, 3.6.1.9, 3.6.1.19
   H2O + UDP-glucose → 2 H+ + UMP + Glucose-1-phosphate  (cytosol)
   Genes: KMAKEL_02115 or KMAKEL_02120
   MetaNetX MNXR105070

4. GTP diphosphohydrolase (diphosphate-forming), EC 3.6.1.23, 3.6.1.9, 3.6.1.19
   H2O + GTP → 2 H+ + PPi + GMP  (cytosol)
   Genes: KMAKEL_02115 or KMAKEL_02120
   KEGG R00426; MetaNetX MNXR102052

5. 3'-phosphoadenylyl-sulfate sulfohydrolase, EC 3.6.1.23, 3.6.1.9, 3.6.1.19
   H2O + 3-phosphoadenylylsulfate → 2 H+ + Adenosine 3-5-bisphosphate + Sulfate  (cytosol)
   Genes: KMAKEL_02115 or KMAKEL_02120
   KEGG R00507; MetaNetX MNXR102378

6. Uridine triphosphate pyrophosphohydrolase, EC 3.6.1.23, 3.6.1.9, 3.6.1.19
   H2O + UTP → 2 H+ + PPi + UMP  (cytosol)
   Genes: KMAKEL_02115 or KMAKEL_02120
   KEGG R00662; MetaNetX MNXR102055

7. Inosine 5'-triphosphate pyrophosphohydrolase, EC 3.6.1.23, 3.6.1.9, 3.6.1.19
   H2O + ITP → 2 H+ + PPi + IMP  (cytosol)
   Genes: KMAKEL_02115 or KMAKEL_02120
   KEGG R00720; MetaNetX MNXR102056

8. N6-(1,2-dicarboxyethyl)AMP AMP-lyase (fumarate-forming), EC 4.3.2.2
   Adenylosuccinate ⇌ AMP + Fumarate  (cytosol)
   KEGG R01083; MetaNetX MNXR95493

9. 1-(5'-Phosphoribosyl)-5-amino-4-(N-succinocarboxamide)-imidazole AMP-lyase, EC 4.3.2.2
   SAICAR ⇌ H+ + Fumarate + AICAR  (cytosol)
   MetaNetX MNXR95494

10. 2'-Deoxyguanosine 5'-triphosphate diphosphohydrolase, EC 3.6.1.23, 3.6.1.9, 3.6.1.19
   H2O + dGTP → 2 H+ + PPi + dGMP  (cytosol)
   Genes: KMAKEL_02115 or KMAKEL_02120
   KEGG R01855; MetaNetX MNXR102049

11. dUTP nucleotidohydrolase, EC 3.6.1.23, 3.6.1.9, 3.6.1.19
   H2O + dUTP → 2 H+ + PPi + dUMP  (cytosol)
   Genes: KMAKEL_02115 or KMAKEL_02120
   KEGG R02100; MetaNetX MNXR97822

12. XTP pyrophosphohydrolase, EC 3.6.1.23, 3.6.1.9, 3.6.1.19
   H2O + XTP → 2 H+ + PPi + XMP  (cytosol)
   Genes: KMAKEL_02115 or KMAKEL_02120
   KEGG R02720; MetaNetX MNXR102051

13. Deamino-NAD+ nucleotidohydrolase, EC 3.6.1.23, 3.6.1.9, 3.6.1.19
   H2O + Deamido-NAD → 2 H+ + AMP + Nicotinate ribonucleotide  (cytosol)
   Genes: KMAKEL_02115 or KMAKEL_02120
   KEGG R03004; MetaNetX MNXR97624

14. Dephospho-CoA nucleotidohydrolase, EC 3.6.1.23, 3.6.1.9, 3.6.1.19
   H2O + Dephospho-CoA → 2 H+ + AMP + Phosphopantetheine  (cytosol)
   Genes: KMAKEL_02115 or KMAKEL_02120
   KEGG R03036; MetaNetX MNXR97763

15. 2'-Deoxyinosine-5'-triphosphate pyrophosphohydrolase, EC 3.6.1.23, 3.6.1.9, 3.6.1.19
   H2O + dITP → 2 H+ + PPi + dIMP  (cytosol)
   Genes: KMAKEL_02115 or KMAKEL_02120
   KEGG R03531; MetaNetX MNXR102050

16. Dinucleotide nucleotidohydrolase, EC 3.6.1.23, 3.6.1.9, 3.6.1.19
   H2O + Dinucleotide → 2 Mononucleotide  (cytosol)
   Genes: KMAKEL_02115 or KMAKEL_02120
   KEGG R00056; MetaNetX MNXR106363

17. inosine triphosphate pyrophosphatase, EC 3.6.1.23, 3.6.1.9, 3.6.1.19
   H2O + 6-Thioinosine-5'-triphosphate → H+ + PPi + 6-Thioinosine 5'-monophosphate  (cytosol)
   Genes: KMAKEL_02115 or KMAKEL_02120
   KEGG R08243; MetaNetX MNXR111800

Genes: KMAKEL_02115, KMAKEL_02120